AGORA2 Helicobacter pylori GAM115Ai: Vitamin B6 metabolism
Organism: Helicobacter pylori GAM115Ai
12 reactions and 13 genes.
Reactions are grouped by the subsystem they have in other AGORA2 strains.

reaction | equation | compartment | EC | gene rule | PMID
Erythrose 4-phosphate dehydrogenase | D-Erythrose 4-phosphate + Water + Nicotinamide adenine dinucleotide ⇌ 4-Phospho-D-erythronate + 2 proton + Nicotinamide adenine dinucleotide - reduced | cytoplasm | 1.2.1.72 | 1159025.3.1017.peg or 1159025.3.1405.peg | -
Erythronate 4-phosphate (4per) dehydrogenase | 4-Phospho-D-erythronate + Nicotinamide adenine dinucleotide ⇌ proton + Nicotinamide adenine dinucleotide - reduced + 2-Oxo-3-hydroxy-4-phosphobutanoate | cytoplasm | 1.1.1.290 | 1159025.3.171_4.peg or 1159025.3.232_4.peg | -
O-Phospho-4-hydroxy-L-threonine:2-oxoglutarate aminotransferase | L-glutamate + 2-Oxo-3-hydroxy-4-phosphobutanoate ⇌ 2-Oxoglutarate + O-Phospho-4-hydroxy-L-threonine | cytoplasm | 2.6.1.52 | 1159025.3.412.peg | -
4-Hydroxy-L-threonine synthase | Water + O-Phospho-4-hydroxy-L-threonine → 4-Hydroxy-L-threonine + hydrogenphosphate | cytoplasm | 4.2.3.1 | WP_001932059.1 or HMPREF1397_RS03740 | -
NAD-dependent threonine 4-phosphate dehydrogenase | Nicotinamide adenine dinucleotide + O-Phospho-4-hydroxy-L-threonine ⇌ 2-Amino-3-oxo-4-phosphonooxybutyrate + proton + Nicotinamide adenine dinucleotide - reduced | cytoplasm | 1.1.1.262 | 1159025.3.1144_6.peg | -
4-hydroxythreonine-4-phosphate dehydrogenase | 2-Amino-3-oxo-4-phosphonooxybutyrate + proton → 3-Amino-2-oxopropyl phosphate + Carbon dioxide | cytoplasm | 1.1.1.262 | WP_001932155.1 or HMPREF1397_RS04270 | -
pyridoxine 5-phosphate synthase | 3-Amino-2-oxopropyl phosphate + 1-deoxy-D-xylulose 5-phosphate → 2 Water + proton + Pyridoxine 5-phosphate + hydrogenphosphate | cytoplasm | 2.6.99.2 | 1159025.3.1145.peg | -
4-(phosphonooxy)threonine:NAD oxidoreductase | Nicotinamide adenine dinucleotide + O-Phospho-4-hydroxy-L-threonine ⇌ 3-Amino-2-oxopropyl phosphate + Carbon dioxide + Nicotinamide adenine dinucleotide - reduced | cytoplasm | - | HMPREF1397_RS04270 or WP_001932155.1 | -
Pyridoxamine Kinase | ATP + Pyridoxamine → ADP + proton + Pyridoxamine 5-phosphate | cytoplasm | 2.7.1.35 | HMPREF1397_RS02875 or WP_025452881.1 | -
Pyridoxine Kinase | ATP + Pyridoxine → ADP + proton + Pyridoxine 5-phosphate | cytoplasm | 2.7.1.35 | WP_025452881.1 or HMPREF1397_RS02875 | -
Pyridoxine:Oxygen Oxidoreductase (Deaminating) irreversible | O2 + Pyridoxine → Hydrogen peroxide + Pyridoxal | cytoplasm | - | - | -
Pyridoxal Kinase | ATP + Pyridoxal → ADP + proton + Pyridoxal 5-phosphate | cytoplasm | 2.7.1.35 | WP_025452881.1 or HMPREF1397_RS02875 | -

Genes: WP_001932059.1, HMPREF1397_RS03740, WP_001932155.1, HMPREF1397_RS04270, 1159025.3.1017.peg, 1159025.3.1405.peg, 1159025.3.412.peg, 1159025.3.1145.peg, 1159025.3.171_4.peg, 1159025.3.232_4.peg, 1159025.3.1144_6.peg, HMPREF1397_RS02875, WP_025452881.1